Bacteria_sp_5 (MetabioinfomicsLab/Sanguineti_2025_code): ATP biosynthesis
Organism: an organism or community that the file does not name
3 reactions and 4 genes.

1. ATP phosphohydrolase (protein-secreting) (rxn00062_c0), EC 3.6.3.17
   H2O + ATP => Phosphate + H+ + ADP  (cytosol)
   Genes: (mca_mca_bin_89263_contig_39022_3422_1929 and mca_mca_bin_89263_contig_39022_1862_990) or mca_mca_bin_89263_contig_176366_209_1723 or mca_mca_bin_89263_contig_71160_2271_826

2. F(1)-ATPase (rxn08173_c0), EC 3.6.3.14, 7.1.2.2
   Phosphate [cytosol] + ADP [cytosol] + 4 H+ [extracellular space] => H2O [cytosol] + 3 H+ [cytosol] + ATP [cytosol]
   Genes: mca_mca_bin_89263_contig_39022_3422_1929 and mca_mca_bin_89263_contig_39022_1862_990

3. ATP synthase (three protons for one ATP) (rxn13766_c0), EC 3.6.3.14, 7.1.2.2
   H2O [cytosol] + 2 H+ [cytosol] + ATP [cytosol] => Phosphate [cytosol] + ADP [cytosol] + 3 H+ [extracellular space]
   Genes: mca_mca_bin_89263_contig_39022_3422_1929 and mca_mca_bin_89263_contig_39022_1862_990

Genes: mca_mca_bin_89263_contig_39022_3422_1929, mca_mca_bin_89263_contig_39022_1862_990, mca_mca_bin_89263_contig_176366_209_1723, mca_mca_bin_89263_contig_71160_2271_826